Aflatoxin biosynthesis in Rhodopseudomonas palustris (strain BisA53)
Subsystem of Path2Models BMID000000140246, a genome-scale metabolic model of Rhodopseudomonas palustris (strain BisA53). It holds 1 reaction and 4 genes.
The model assigns no subsystems; reactions are grouped by the KEGG pathway of their KEGG reaction, so a group may be only a fragment of its pathway. Arrows are two-way because the pipeline did not curate directions.

1. Acetyl-CoA:carbon-dioxide ligase (ADP-forming), EC 6.4.1.2
   H(+) + malonyl-CoA(5-) + ADP + phosphate ⇌ acetyl-CoA(4-) + ATP + bicarbonate  (intracellular)
   Genes: RPE_0140 or RPE_0456 or RPE_2987 or RPE_2988

Genes: RPE_0140, RPE_0456, RPE_2987, RPE_2988